One subsystem of m9-EX_T4hcinnm_e:4.04Context_Model (extrevaro/e-merlin), a genome-scale metabolic model of Pseudomonas putida KT2440: 4 reactions and 4 genes.
The model file names no subsystems; reactions are grouped by the subsystem or pathway that their identifiers have in BiGG, VMH, KEGG or MetaCyc, so a group may be only a fragment of its pathway.

1. 6 hydroxynicotinic acid monooxygenase, EC 1.14.13.114
   6-Hydroxynicotinate + 2 H+ + Nicotinamide adenine dinucleotide - reduced + O2 -> CO2 + 2,5-Dihydroxypyridine + H2O + Nicotinamide adenine dinucleotide  (cytosol)
   Genes: PP_3944

2. 2 5 dihydroxypyridine dioxygenase, EC 1.13.11.9
   2,5-Dihydroxypyridine + O2 -> H+ + N-Formyl maleamic acid  (cytosol)
   Genes: PP_3945

3. N Formyl maleate deformylase, EC 3.5.1.106
   H2O + N-Formyl maleamic acid -> Formate + H+ + Maleamate  (cytosol)
   Genes: PP_3943

4. Pyrazinamidase, EC 3.5.1.107
   H2O + Maleamate -> Maleate + Ammonium  (cytosol)
   Genes: PP_3941

Genes: PP_3943, PP_3945, PP_3941, PP_3944

Subsystem: Aromatic Compounds Degradation, Nicotinic acid pathway